bin_48 (msysbio/microbetag): Methylglyoxal Metabolism
Organism: an organism or community that the file does not name
4 reactions and 7 genes.
The model file names no subsystems; reactions are grouped by the subsystem or pathway that their identifiers have in BiGG, VMH, KEGG or MetaCyc, so a group may be only a fragment of its pathway.

reaction | equation | compartment | EC | gene rule | PMID
Methylglyoxal synthase | Dihydroxyacetone phosphate -> Methylglyoxal + Phosphate | cytosol | 4.2.3.3 | none (spontaneous) | -
Aldose reductase (methylglyoxal) | H+ + Methylglyoxal + NADPH -> Acetol cytosol + NADP+ | cytosol | 1.1.1.- | SCN18_26_2_15_R4_B_scaffold_116_285432_286535__ or SCN18_26_2_15_R4_B_scaffold_42_42161_43141__ or SCN18_26_2_15_R4_B_scaffold_727_9180_10127__ or SCN18_26_2_15_R4_B_scaffold_93_245613_246608__ | -
Lactoylglutathione lyase | Reduced glutathione + Methylglyoxal -> (R)-S-Lactoylglutathione | cytosol | 4.4.1.5 | SCN18_26_2_15_R4_B_scaffold_14_31616_32008__ or SCN18_26_2_15_R4_B_scaffold_77_5597_6016__ | -
Hydroxyacylglutathione hydrolase | H2O + (R)-S-Lactoylglutathione -> Reduced glutathione + H+ + D-Lactate | cytosol | 3.1.2.6 | SCN18_26_2_15_R4_B_scaffold_93_163026_163793__ | -